Transport, solvent extrusion in an organism or community that the file does not name
Subsystem of SRR9275041.asm1 (Gibbons-Lab/2021_microbiome_course_data), a genome-scale metabolic model of an organism or community that the file does not name. It holds 4 reactions and 2 genes.
The model file names no subsystems; reactions are grouped by the subsystem or pathway that their identifiers have in BiGG, VMH, KEGG or MetaCyc, so a group may be only a fragment of its pathway.

reaction | equation | compartment | EC | gene rule | PMID
Chloramphenicol extrusion via ABC system | ATP [cytosol] + Chloramphenicol [cytosol] + H2O [cytosol] -> ADP [cytosol] + Chloramphenicol [extracellular space] + H+ [cytosol] + Phosphate [cytosol] | several | - | k141_21_9 | -
Formaldehyde extrusion  pp | Formaldehyde [cytosol] + H+ [periplasm] -> Formaldehyde [periplasm] + H+ [cytosol] | several | - | k141_40_81 | -
Indole 3 acetic acid export  periplasm | H+ [periplasm] + Indole 3 acetate [cytosol] -> H+ [cytosol] + Indole 3 acetate [periplasm] | several | - | - | -
Phenylethanol extrusiont via ABC system | ATP [cytosol] + H2O [cytosol] + Phenylethyl alcohol [cytosol] -> ADP [cytosol] + H+ [cytosol] + Phenylethyl alcohol [extracellular space] + Phosphate [cytosol] | several | - | k141_21_9 | -